One subsystem of TBepi2057_SEED_model (joshamilton/Hamilton_acI_2017), a genome-scale metabolic model of an organism or community that the file does not name: 3 reactions and 4 genes.
The model file names no subsystems; reactions are grouped by the subsystem or pathway that their identifiers have in BiGG, VMH, KEGG or MetaCyc, so a group may be only a fragment of its pathway.

1. D-Fructose 1-phosphate D-glyceraldehyde-3-phosphate-lyase, EC 4.1.2.13
   D-fructose-1-phosphate <-> D-Glyceraldehyde + Glycerone-phosphate  (cytosol_0)
   Genes: TBepi2057_CDS_1013

2. D-Mannose 6-phosphate 1,6-phosphomutase, EC 5.4.2.8
   D-mannose-6-phosphate <-> D-Mannose1-phosphate  (cytosol_0)
   Genes: TBepi2057_CDS_1471 or TBepi2057_CDS_1983

3. GDP:D-mannose-1-phosphate guanylyltransferase, EC 2.7.7.22
   D-Mannose1-phosphate + GDP <-> H+ + Phosphate + GDP-mannose  (cytosol_0)
   Genes: TBepi2057_CDS_1354

Genes: TBepi2057_CDS_1354, TBepi2057_CDS_1013, TBepi2057_CDS_1471, TBepi2057_CDS_1983

Subsystem: Fructose and mannose metabolism